One subsystem of universe_grampos (cdanielmachado/carveme), a genome-scale metabolic model of an organism or community that the file does not name: 7 reactions.
The model file names no subsystems; reactions are grouped by the subsystem or pathway that their identifiers have in BiGG, VMH, KEGG or MetaCyc, so a group may be only a fragment of its pathway.

- 2,3-Dihydrodipicolinate + H+ + Nicotinamide adenine dinucleotide - reduced -> Nicotinamide adenine dinucleotide + 2,3,4,5-Tetrahydrodipicolinate in the cytosol. Dihydrodipicolinate reductase (NADH) reversible (EC 1.3.1.26), no gene assigned.
- Acetyl-CoA + H2O + 2,3,4,5-Tetrahydrodipicolinate <-> Coenzyme A + N-Acetyl-L-2-amino-6-oxopimelate in the cytosol. L-2,3,4,5-tetrahydrodipicolinate N2-acetyltransferase (EC 2.3.1.-, 2.3.1.89), no gene assigned.
- L-Glutamate + N-Acetyl-L-2-amino-6-oxopimelate <-> 2-Oxoglutarate + N6-Acetyl-LL-2,6-diaminoheptanedioate in the cytosol. E N-acetyl-L,L-diaminopimelate aminotransferase (EC 2.6.1.-), no gene assigned.
- Acetyl-CoA + 2-Oxoglutarate + H2O + 2 H+ <-> Coenzyme A + 2 Hydroxybutane 1 2 4 tricarboxylate C7H7O7 in the cytosol. AACT, no gene assigned.
- 2 Hydroxybutane 1 2 4 tricarboxylate C7H7O7 <-> Homoisocitrate C7H7O7 in the cytosol. HCITI, no gene assigned.
- Homoisocitrate C7H7O7 + Nicotinamide adenine dinucleotide <-> 2 Oxoadipate + CO2 + 3 H+ + Nicotinamide adenine dinucleotide - reduced in the cytosol. HICITD, no gene assigned.
- H2O + N6-Acetyl-LL-2,6-diaminoheptanedioate <-> LL-2,6-Diaminoheptanedioate + Acetate in the cytosol. N-acetyl-L,L-diaminopimelate deacetylase (EC 3.5.1.47), no gene assigned.

Subsystem: Lysine biosynthesis